One subsystem of AGORA2 Enterococcus mundtii crl1656, a genome-scale metabolic model of Enterococcus mundtii crl1656, version 2.01: 22 reactions and 16 genes.

reaction | equation | compartment | EC | gene rule | PMID
Carbamoyl-Phosphate Synthase (Glutamine-Hydrolysing) | 2 ATP + L-glutamine + Water + Bicarbonate → 2 ADP + Carbamoyl phosphate + L-glutamate + 2 proton + hydrogenphosphate | cytosol | 6.3.5.5 | IOW_RS0110630 and IOW_RS0108780 | -
CTP Synthase (Glutamine) | ATP + L-glutamine + Water + UTP → ADP + CTP + L-glutamate + 2 proton + hydrogenphosphate | cytosol | 6.3.4.2 | IOW_RS0102275 | -
dihydoorotic acid dehydrogenase (quinone8) | (S)-dihydroorotate + Ubiquinone-8 → Orotate + Ubiquinol-8 | cytosol | 1.3.5.2 | (IOW_RS0106395 or IOW_RS0110620) and IOW_RS0110625 | -
Orotidine-5-phosphate pyrophosphate phosphoribosyltransferase | Orotate + 5-Phospho-alpha-D-ribose 1-diphosphate → Orotidine 5-phosphate + Diphosphate | cytosol | 2.4.2.10 | IOW_RS17420 | -
Orotidine-5-Phosphate Decarboxylase | proton + Orotidine 5-phosphate → Carbon dioxide + UMP | cytosol | 4.1.1.23 | IOW_RS0110615 | -
dihydroorotic acid (menaquinone-8) | (S)-dihydroorotate + Menaquinone 8 → Menaquinol 8 + Orotate | cytosol | 1.3.5.2 | (IOW_RS0106395 or IOW_RS0110620) and IOW_RS0110625 | -
Dihydroorotase | (S)-dihydroorotate + Water ⇌ N-Carbamoyl-L-aspartate + proton | cytosol | 3.5.2.3 | IOW_RS0108785 | -
Uridine Kinase (ATP:Uridine) | ATP + Uridine → ADP + proton + UMP | cytosol | 2.7.1.213, 2.7.1.48 | IOW_RS0102580 | -
cytidine kinase (dCTP:Cytidine) | Cytidine + dCTP → CMP + dCDP + proton | cytosol | 2.7.1.48 | IOW_RS0102580 | -
cytidine kinase (dUTP:Cytidine) | Cytidine + dUTP → CMP + dUDP + proton | cytosol | 2.7.1.48 | IOW_RS0102580 | -
cytidine kinase (dATP:Cytidine) | Cytidine + dATP → CMP + dADP + proton | cytosol | 2.7.1.48 | IOW_RS0102580 | -
cytidine kinase (dGTP:Cytidine) | Cytidine + dGTP → CMP + dGDP + proton | cytosol | 2.7.1.48 | IOW_RS0102580 | -
cytidine kinase (dTTP:Cytidine) | Cytidine + dTTP → CMP + dTDP + proton | cytosol | 2.7.1.48 | IOW_RS0102580 | -
uridine kinase (GTP:Uridine) | GTP + Uridine → GDP + proton + UMP | cytosol | 2.7.1.48 | IOW_RS0102580 | -
uridine kinase (ITP:Uridine) | ITP(3-) + Uridine → proton + IDP(3-) + UMP | cytosol | 2.7.1.48 | IOW_RS0102580 | -
uridine kinase (UTP:Uridine) | Uridine + UTP → proton + UDP + UMP | cytosol | 2.7.1.48 | IOW_RS0102580 | -
uridine kinase (dCTP:Uridine) | dCTP + Uridine → dCDP + proton + UMP | cytosol | 2.7.1.48 | IOW_RS0102580 | -
uridine kinase (dUTP:Uridine) | dUTP + Uridine → dUDP + proton + UMP | cytosol | 2.7.1.48 | IOW_RS0102580 | -
uridine kinase (dATP:Uridine) | dATP + Uridine → dADP + proton + UMP | cytosol | 2.7.1.48 | IOW_RS0102580 | -
uridine kinase (dGTP:Uridine) | dGTP + Uridine → dGDP + proton + UMP | cytosol | 2.7.1.48 | IOW_RS0102580 | -
uridine kinase (dTTP:Uridine) | dTTP + Uridine → dTDP + proton + UMP | cytosol | 2.7.1.48 | IOW_RS0102580 | -
yUMP synthetase | alpha-D-Ribose 5-phosphate + uracil ⇌ Water + Pseudouridine 5-phosphate | cytosol | 4.2.1.70 | ((IOW_RS19865 or IOW_RS0112715) and (IOW_RS0103825 or IOW_RS0101830)) or unknown genes and IOW_RS0106805 and unknown gene and IOW_RS0106175 and unknown gene) | -

Subsystem: Pyrimidine synthesis